5-aminoimidazole ribonucleotide biosynthesis I in Thalassiosira pseudonana
Subsystem of 16bestgem Thalassiosira pseudonana, a genome-scale metabolic model of Thalassiosira pseudonana. It holds 5 reactions and 6 genes.

- 5-phospho-β-D-ribosylamine + ATP + glycine → H+ + ADP + phosphate + N1-(5-phospho-β-D-ribosyl)glycinamide in the cytosol. 5-Phospho-D-ribosylamine:glycine ligase (ADP-forming), encoded by (THAPSDRAFT_20580) or (THAPSDRAFT_262478).
- an N10-formyltetrahydrofolate + N1-(5-phospho-β-D-ribosyl)glycinamide ⇌ a tetrahydrofolate + N2-formyl-N1-(5-phospho-β-D-ribosyl)glycinamide + H+ in the cytosol. 10-Formyltetrahydrofolate:5'-phosphoribosylglycinamide, encoded by THAPSDRAFT_20580.
- N2-formyl-N1-(5-phospho-β-D-ribosyl)glycinamide + ATP + L-glutamine + H2O → H+ + L-glutamate + ADP + phosphate + 2-(formamido)-N1-(5-phospho-β-D-ribosyl)acetamidine in the cytosol. phosphoribosylformylglycinamidine synthase, encoded by (THAPSDRAFT_37819) or (THAPSDRAFT_30301).
- ATP + 2-(formamido)-N1-(5-phospho-β-D-ribosyl)acetamidine → H+ + ADP + phosphate + 5-amino-1-(5-phospho-β-D-ribosyl)imidazole in the cytosol. 2-(Formamido)-N1-(5-phosphoribosyl)acetamidine cyclo-ligase, encoded by (THAPSDRAFT_20580) or (THAPSDRAFT_262478).
- 5-phospho-β-D-ribosylamine + diphosphate + L-glutamate ⇌ 5-phospho-α-D-ribose 1-diphosphate + L-glutamine + H2O in the cytosol. glutamine phosphoribosylpyrophosphate amidotransferase, encoded by (THAPSDRAFT_23086) or (THAPSDRAFT_39075).